267747.3 (emmamglass/PATHGENN): phytyl diphosphate biosynthesis
Organism: Cutibacterium acnes KPA171202
3 reactions and 1 gene.
The model file names no subsystems; reactions are grouped by the subsystem or pathway that their identifiers have in BiGG, VMH, KEGG or MetaCyc, so a group may be only a fragment of its pathway.
Gene identifiers with a prefix, such as cts:Ctha_1271, appear to be sequence matches in KEGG and can belong to other species.

1. RXN-7658, EC 1.3.1.-
   NADPH + H+ + Geranylgeranyl diphosphate <=> Dihydrogeranylgeranyl diphosphate + NADP  (cytosol)
   Genes: cts:Ctha_1271

2. RXN-7659, EC 1.3.1.-
   NADPH + H+ + Dihydrogeranylgeranyl diphosphate <=> NADP + Tetrahydrogeranylgeranyl diphosphate  (cytosol)
   Genes: cts:Ctha_1271

3. RXN-7660, EC 1.3.1.-
   Tetrahydrogeranylgeranyl diphosphate + NADPH + H+ <=> NADP + Phytyl diphosphate  (cytosol)
   Genes: cts:Ctha_1271